Thiamine metabolism in Streptococcus sp. 1643
Subsystem of 2576376.3 (emmamglass/PATHGENN), a genome-scale metabolic model of Streptococcus sp. 1643. It holds 9 reactions and 11 genes.
The model file names no subsystems; reactions are grouped by the subsystem or pathway that their identifiers have in BiGG, VMH, KEGG or MetaCyc, so a group may be only a fragment of its pathway.
The model names genes by KEGG entries, such as stv:V470_06790. These are probably homologs, not this organism's own genes.

- Toxopyrimidine + ATP ⇌ ADP + H+ + 4-Amino-5-phosphomethyl-2-methylpyrimidine in the cytosol. Hydroxymethylpyrimidine Kinase (Phosphorylating) (EC 2.7.1.49), encoded by stv:V470_06790.
- 4-Amino-5-phosphomethyl-2-methylpyrimidine + ATP ⇌ ADP + 4-Amino-2-methyl-5-diphosphomethylpyrimidine in the cytosol. Hydroxymethylpyrimidine Phosphokinase (EC 2.7.4.7), encoded by stv:V470_06790.
- 4-Methyl-5--2-phosphoethyl-thiazole + 4-Amino-2-methyl-5-diphosphomethylpyrimidine + H+ ⇌ PPi + Thiamine phosphate in the cytosol. Tmp-Ppase (EC 2.5.1.3), encoded by strn:SNAG_1370.
- Thiamine phosphate + H2O → Thiamin + Phosphate + H+ in the cytosol. Rxnqt-4191.D (EC 3.1.3.-, 3.1.3.100, 3.1.3.2), encoded by ert:EUR_27860 or sor:SOR_0248 or psuu:Psuf_007680.
- ATP + Thiamin ⇌ AMP + TPP + H+ in the cytosol. Thiamine Pyrophosphokinase (EC 2.7.6.2), encoded by sor:SOR_0250.
- TPP + H2O ⇌ Phosphate + H+ + Thiamine phosphate in the cytosol. Thiamin Diphosphate Phosphohydrolase (EC 3.6.1.15), encoded by ert:EUR_27860 or sor:SOR_0248 or psuu:Psuf_007680.
- ADP + Thiamine phosphate → ATP + Thiamin in the cytosol. ATP:thiamine phosphotransferase (EC 2.7.1.89), encoded by tol:TOL_0089 or zal:AZF00_06200.
- 4-Methyl-5--2-hydroxyethyl-thiazole + Toxopyrimidine → H2O + Thiamin in the cytosol. Thiamin Hydrolase (EC 3.5.99.2), encoded by stv:V470_06830 or sor:SOR_1405.
- ATP + 4-Methyl-5--2-hydroxyethyl-thiazole ⇌ ADP + H+ + 4-Methyl-5--2-phosphoethyl-thiazole in the cytosol. Hydroxyethylthiazole Kinase (EC 2.7.1.50), encoded by strn:SNAG_1371.